AGORA2 Enterococcus faecium 9931110 4: Reactions with no subsystem
Organism: Enterococcus faecium 9931110 4
6 reactions and 6 genes.

- ADP [cytosol] + 4 H+ [extracellular space] + phosphate [cytosol] => ATP [cytosol] + H2O [cytosol] + 3 H+ [cytosol]. ATP synthase (four protons for one ATP) (EC 3.6.3.14), encoded by SI1_RS06860 and unknown genes and SI1_RS06855 and SI1_RS06865 and SI1_RS06870 and unknown gene and SI1_RS06850 and unknown gene. MetaNetX MNXR81785.
- Reduced ferredoxin + NADP+ => Oxidized ferredoxin + H+ + NADPH in the cytosol. frdo (EC 1.18.1.2), no gene assigned.
- H+ + Menaquinone 8 + NADH => Menaquinol 8 + NAD+ in the cytosol. NADH dehydrogenase (menaquinone-8 & 0 protons) (EC 1.6.5.3), encoded by SI1_RS11785. MetaNetX MNXR83428.
- H+ + NADH + Ubiquinone-8 => NAD+ + Ubiquinol-8 in the cytosol. NADH dehydrogenase (ubiquinone-8 ) (EC 1.6.5.3), encoded by SI1_RS11785. MetaNetX MNXR83430.
- 2-Demethylmenaquinone 8 + H+ + NADH => 2-Demethylmenaquinol 8 + NAD+ in the cytosol. NADH dehydrogenase (demethylmenaquinone-8 & 0 protons) (EC 1.6.5.3), encoded by SI1_RS11785. MetaNetX MNXR26765.
- 0.0079397 10-Formyltetrahydrofolate + 0.0079397 2-Demethylmenaquinone 8 + 0.0079397 5-Methyltetrahydrofolate + 0.0079397 acyl carrier protein + 0.0018061 Peptidoglycan polymer (n subunits) + 0.0079397 Adenosylcobalamin + 0.0018061 Anteisoheptadecanoyllipoteichoic acid (n=24), linked, unsubstituted + 0.0018061 Anteisoheptadecanoyllipoteichoic acid (n=24), linked, N-acetyl-D-glucosamine + 0.0018061 Anteisoheptadecanoyllipoteichoic acid (n=24), linked, D-alanine substituted + 0.0018061 Anteisoheptadecanoyllipoteichoic acid (n=24), linked, glucose substituted + 0.26756 L-alanine + 0.0079397 S-Adenosyl-L-methionine + 0.1934 L-arginine + 0.14833 L-asparagine + 0.14833 L-aspartate + 41.2914 ATP + 0.0079397 calcium(2+) + 0.0079397 Chloride + 0.0085871 cardiolipin (tetraoctadecanoyl, n-C18:0) + 0.0085871 cardiolipin (14-methyl-hexadecanoyl, anteiso-C17) + 0.0085871 cardiolipin (15-methyl-hexadecanoyl, iso-C17) + 0.0079397 CoA + 0.0079397 Co2+ + 0.026124 CTP + 0.0079397 Cu2+ + 0.056954 L-cysteine + 0.016448 dATP + 0.010428 dCTP + 0.010428 dGTP + DNA replication + 0.016448 dTTP + 0.0079397 FAD + 0.0079397 Fe2+ + 0.0079397 Fe3+ + 0.261 L-glutamine + 0.261 L-glutamate + 0.40933 Glycine + 0.0018061 glycerol teichoic acid (n=45), linked, unsubstituted + 0.0018061 glycerol teichoic acid (n=45), linked, D-ala substituted + 0.0018061 glycerol teichoic acid (n=45), linked, glucose substituted + 0.0079397 Reduced glutathione + 0.042403 GTP + 41.257 H+ + 0.081948 L-histidine + 0.0018061 Isoheptadecanoyllipoteichoic acid (n=24), linked, unsubstituted + 0.0018061 Isoheptadecanoyllipoteichoic acid (n=24), linked, N-acetyl-D-glucosamine + 0.0018061 Isoheptadecanoyllipoteichoic acid (n=24), linked, D-alanine substituted + 0.0018061 Isoheptadecanoyllipoteichoic acid (n=24), linked, glucose substituted + 0.27043 L-isoleucine + 0.0079397 potassium + 0.34746 L-leucine + 0.3237 L-lysine + 0.1135 L-methionine + 0.0079397 magnesium + 0.0079397 Mn2+ + 0.0079397 Menaquinone 8 + 0.0079397 NAD+ + 0.0079397 NADP+ + 0.0085871 phosphatidylethanolamine (dioctadecanoyl, n-C18:0) + 0.0085871 Phosphatidylethanolamine (14-methyl-hexadecanoyl, anteiso-C17) + 0.0085871 Phosphatidylethanolamine (15-methyl-hexadecanoyl, iso-C17) + 0.0085871 Phosphatidylglycerol (dioctadecanoyl, n-C18:0) + 0.0085871 Phosphatidylglycerol (14-methyl-hexadecanoyl, anteiso-C17) + 0.0085871 Phosphatidylglycerol (15-methyl-hexadecanoyl, iso-C17) + 0.17619 L-phenylalanine + 0.0079397 Protoheme + 0.16103 L-proline + Protein biosynthesis + 0.0079397 Putrescine + 0.0079397 Pyridoxal 5-phosphate + 0.0079397 Ubiquinone-8 + 0.0079397 Riboflavin + RNA transcription + 0.21675 L-serine + 0.0079397 Siroheme + 0.0079397 sulfate + 0.0079397 Spermidine + 0.0018061 Stearoyllipoteichoic acid (n=24), linked, unsubstituted + 0.0018061 Stearoyllipoteichoic acid (n=24), linked, N-acetyl-D-glucosamine + 0.0018061 Stearoyllipoteichoic acid (n=24), linked, D-alanine substituted + 0.0018061 Stearoyllipoteichoic acid (n=24), linked, glucose substituted + 0.0018061 minor teichoic acid (acetylgalactosamine glucose phosphate, n=30) + 0.0079397 5,6,7,8-Tetrahydrofolate + 0.0079397 Thiamine diphosphate + 0.18684 L-threonine + 0.054496 L-tryptophan + 0.11104 L-tyrosine + 0.0018061 Undecaprenyl diphosphate + 0.028225 UTP + 0.30772 L-valine + 0.0079397 Zinc => 0.0072242 Peptidoglycan polymer (n-1 subunits) + 41.257 ADP + 0.0079397 apoprotein + Produced biomass + 0.0079397 Cobinamide + 0.0079397 5,6-Dimethylbenzimidazole + 45.354 H2O + 41.2491 phosphate + 0.1849 Diphosphate in the cytosol. bio1, no gene assigned.

Genes: SI1_RS06860, SI1_RS06855, SI1_RS06865, SI1_RS06870, SI1_RS06850, SI1_RS11785